Enterobacter-Hormaechei (paromita98/RECONSTRUCTION-OF-GENOME-SCALE-METABOLIC-MODEL): L-methionine degradation II
Organism: Enterobacter hormaechei
4 reactions and 3 genes.

1. L-methionine methanethiol-lyase (deaminating;2-oxobutanoate-forming), EC 4.4.1.11
   H2O + L-Methionine => NH3 + MTTL + 2-Oxobutyrate  (cytosol)
   Genes: NZ_CP035385_1_2000820_1999675 or NZ_CP035385_1_4710778_4709621

2. Selenomethionine methanethiol-lyase (deaminating), EC 4.4.1.1, 4.2.1.15
   H2O + Selenomethionine <=> NH3 + 2-Oxobutyrate + Methaneselenol  (cytosol)
   Genes: NZ_CP035385_1_2000799_1999672 or NZ_CP035385_1_4710778_4709621

3. L-methionine methanethiol-lyase, EC 4.4.1.11
   L-Methionine <=> MTTL + 2-Aminobut-2-enoate  (cytosol)
   Genes: NZ_CP035385_1_2000820_1999675 or NZ_CP035385_1_4710778_4709621

4. 2-Aminobut-2-enoate aminohydrolase (spontaneous), EC 4.4.1.1, 4.2.1.15
   H2O + 2-Aminobut-2-enoate => NH3 + 2-Oxobutyrate  (cytosol)
   Genes: NZ_CP035385_1_2000799_1999672 or NZ_CP035385_1_4710778_4709621

Genes: NZ_CP035385_1_2000820_1999675, NZ_CP035385_1_4710778_4709621, NZ_CP035385_1_2000799_1999672